A KEGG organism pathway
Organism: Sphingomonas sp. CL5.1 (Prokaryotes > Bacteria > Alphaproteobacteria > Sphingomonas)
The steps and any description are KEGG's general ones. This genome's genes are matched to them by orthology.

Reaction sequence 1:
1) L-Glutamate => gamma-L-Glutamyl-L-cysteine. ATP + L-Glutamate + L-Cysteine <=> ADP + Orthophosphate + gamma-L-Glutamyl-L-cysteine (R00894, EC 6.3.2.2). Catalysed by glutamate---cysteine ligase: F9288_19740.
2) gamma-L-Glutamyl-L-cysteine => Glutathione. ATP + gamma-L-Glutamyl-L-cysteine + Glycine <=> ADP + Orthophosphate + Glutathione (R00497, EC 6.3.2.3). Catalysed by glutathione synthase: gshB (F9288_05035).

Further reactions:
* 5-Oxoproline => L-Glutamate. ATP + 5-Oxoproline + 2 H2O <=> ADP + Orthophosphate + L-Glutamate (R00251, EC 3.5.2.9). Catalysed by 5-oxoprolinase (ATP-hydrolysing): F9288_04550.
* NADPH + Glutathione disulfide => NADP+ + Glutathione. 2 Glutathione + NADP+ <=> Glutathione disulfide + NADPH + H+ (R00115, EC 1.8.1.7). Catalysed by glutathione reductase (NADPH): gorA (F9288_17965).
* Glutathione => Glutathione disulfide. Hydrogen peroxide + 2 Glutathione <=> Glutathione disulfide + 2 H2O (R00274, EC 1.11.1.9). Catalysed by glutathione peroxidase: F9288_16480.
* Glutathione => Cys-Gly + L-Glutamate. Glutathione + H2O <=> Cys-Gly + L-Glutamate (R00494, EC 3.4.19.13). Catalysed by gamma-glutamyltranspeptidase / glutathione hydrolase: ggt (F9288_00960), ggt (F9288_20360).
* Cys-Gly => Glycine + L-Cysteine. Cys-Gly + H2O <=> L-Cysteine + Glycine (R00899, EC 3.4.11.1, 3.4.11.2). Catalysed by leucyl aminopeptidase: F9288_10455, F9288_16020; aminopeptidase N: pepN (F9288_05840).
* Glutathione + L-Amino acid => (5-L-Glutamyl)-L-amino acid + Cys-Gly. Glutathione + L-Amino acid <=> Cys-Gly + (5-L-Glutamyl)-L-amino acid (R01262, EC 2.3.2.2). Catalysed by gamma-glutamyltranspeptidase / glutathione hydrolase: ggt.
* RX + Glutathione => R-S-Glutathione. RX + Glutathione <=> Halide + R-S-Glutathione (R03522, EC 2.5.1.18). Catalysed by glutathione S-transferase: F9288_03460, F9288_05850, F9288_08595, F9288_10260, F9288_16160, F9288_19630, F9288_20045, F9288_21210, F9288_21230.
* R-S-Glutathione => R-S-Cysteinylglycine + L-Glutamate. R-S-Glutathione + H2O <=> R-S-Cysteinylglycine + L-Glutamate (R03916, EC 2.3.2.2). Catalysed by gamma-glutamyltranspeptidase / glutathione hydrolase: ggt.
* R-S-Cysteinylglycine => S-Substituted L-cysteine + Glycine. R-S-Cysteinylglycine + H2O <=> S-Substituted L-cysteine + Glycine (R04951, EC 3.4.11.1, 3.4.11.2). Catalysed by leucyl aminopeptidase: F9288_10455, F9288_16020; aminopeptidase N: pepN.
* Glutathione => Glutathione disulfide. 2 Glutathione + ROOH <=> Glutathione disulfide + H2O + ROH (R12578, EC 1.11.1.27). Catalysed by glutaredoxin/glutathione-dependent peroxiredoxin: F9288_16210.
* NADP+ => NADPH. Isocitrate + NADP+ <=> 2-Oxoglutarate + CO2 + NADPH + H+ (R00267, EC 1.1.1.42). Catalysed by isocitrate dehydrogenase: F9288_16590.
* NADP+ => NADPH. 6-Phospho-D-gluconate + NADP+ <=> D-Ribulose 5-phosphate + CO2 + NADPH + H+ (R01528, EC 1.1.1.44). Catalysed by 6-phosphogluconate dehydrogenase: gnd (F9288_08775).
* NADP+ => NADPH. beta-D-Glucose 6-phosphate + NADP+ <=> D-Glucono-1,5-lactone 6-phosphate + NADPH + H+ (R02736, EC 1.1.1.363, 1.1.1.49). Catalysed by glucose-6-phosphate 1-dehydrogenase: zwf (F9288_11605).
* L-Ornithine => Putrescine. L-Ornithine <=> Putrescine + CO2 (R00670, EC 4.1.1.17). Catalysed by ornithine decarboxylase: F9288_10550.

Name of this pathway: Glutathione metabolism - Sphingomonas sp. CL5.1
KEGG pathway spcl00480
Class: Metabolism > Metabolism of other amino acids

Modules complete in this genome:
* Glutathione biosynthesis, glutamate => glutathione (M00118)
